SRR9275011.asm1 (Gibbons-Lab/2021_microbiome_course_data): ATP-driven transport
Organism: an organism or community that the file does not name
12 reactions and 15 genes.
The model file names no subsystems; reactions are grouped by the subsystem or pathway that their identifiers have in BiGG, VMH, KEGG or MetaCyc, so a group may be only a fragment of its pathway.

reaction | equation | compartment | EC | gene rule | PMID
L-arginine transport via ABC system | L-Arginine [extracellular space] + ATP [cytosol] + H2O [cytosol] -> ADP [cytosol] + L-Arginine [cytosol] + H+ [cytosol] + Phosphate [cytosol] | several | 3.6.3.21 | k141_31_9 or k141_52_47 or k141_79_134 or k141_84_21 or (k141_79_133 and k141_84_21) or (k141_79_133 and k141_84_20 and k141_84_21) | -
L-asparagine transport via ABC system | L-Asparagine [extracellular space] + ATP [cytosol] + H2O [cytosol] -> ADP [cytosol] + L-Asparagine [cytosol] + H+ [cytosol] + Phosphate [cytosol] | several | - | k141_31_9 or k141_52_47 or k141_79_134 or k141_84_21 | -
Glycine transport via ABC system | ATP [cytosol] + Glycine [extracellular space] + H2O [cytosol] -> ADP [cytosol] + Glycine [cytosol] + H+ [cytosol] + Phosphate [cytosol] | several | - | k141_31_9 or k141_52_47 or k141_79_134 or k141_84_21 | -
L-lysine transport via ABC system | ATP [cytosol] + H2O [cytosol] + L-Lysine [extracellular space] -> ADP [cytosol] + H+ [cytosol] + L-Lysine [cytosol] + Phosphate [cytosol] | several | 3.6.3.21 | k141_31_6 or k141_31_9 or k141_52_47 or k141_79_134 or k141_84_21 | -
NAabc | ATP [cytosol] + H2O [cytosol] + Sodium [extracellular space] -> ADP [cytosol] + H+ [cytosol] + Sodium [cytosol] + Phosphate [cytosol] | several | - | k141_55_16 or k141_69_114 | -
NO3abc | ATP [cytosol] + H2O [cytosol] + Nitrate [extracellular space] -> ADP [cytosol] + H+ [cytosol] + Nitrate [cytosol] + Phosphate [cytosol] | several | - | k141_24_21 | -
PHEabc | ATP [cytosol] + H2O [cytosol] + L-Phenylalanine [extracellular space] -> ADP [cytosol] + H+ [cytosol] + L-Phenylalanine [cytosol] + Phosphate [cytosol] | several | - | k141_31_9 or k141_52_47 or k141_79_134 or k141_84_21 | -
Raffinose transport via ABC system (import) | ATP [cytosol] + H2O [cytosol] + Raffinose [extracellular space] -> ADP [cytosol] + H+ [cytosol] + Phosphate [cytosol] + Raffinose [cytosol] | several | - | k141_69_77 | -
L-serine transport via ABC system | ATP [cytosol] + H2O [cytosol] + L-Serine [extracellular space] -> ADP [cytosol] + H+ [cytosol] + Phosphate [cytosol] + L-Serine [cytosol] | several | - | k141_31_9 or k141_52_47 or k141_79_134 or k141_84_21 | -
L-threonine transport via ABC system | ATP [cytosol] + H2O [cytosol] + L-Threonine [extracellular space] -> ADP [cytosol] + H+ [cytosol] + Phosphate [cytosol] + L-Threonine [cytosol] | several | - | k141_31_9 or k141_52_47 or k141_79_134 or k141_84_21 or (k141_11_18 and k141_11_19 and k141_11_20 and k141_11_21) | -
TRPabc | ATP [cytosol] + H2O [cytosol] + L-Tryptophan [extracellular space] -> ADP [cytosol] + H+ [cytosol] + Phosphate [cytosol] + L-Tryptophan [cytosol] | several | - | k141_31_9 or k141_52_47 or k141_79_134 or k141_84_21 | -
TYRabc | ATP [cytosol] + H2O [cytosol] + L-Tyrosine [extracellular space] -> ADP [cytosol] + H+ [cytosol] + Phosphate [cytosol] + L-Tyrosine [cytosol] | several | - | k141_31_9 or k141_52_47 or k141_79_134 or k141_84_21 | -

Genes: k141_31_9, k141_52_47, k141_79_134, k141_84_21, k141_79_133, k141_84_20, k141_31_6, k141_55_16, k141_69_114, k141_24_21, k141_69_77, k141_11_18, k141_11_19, k141_11_20, k141_11_21